One subsystem of Mada85 (Talon-Jost/SynCom), a genome-scale metabolic model of an organism or community that the file does not name: 37 reactions and 17 genes.

1. ATP:D-glucose 6-phosphotransferase, EC 2.7.1.1, 2.7.1.2
   D-Glucose + ATP => H+ + ADP + D-glucose-6-phosphate  (cytosol)
   Genes: gnl_DSMZ_unitig_0_quiver_consensus_1389024_1389956 or gnl_DSMZ_unitig_0_quiver_consensus_1389965_1390927 or gnl_DSMZ_unitig_0_quiver_consensus_1551657_1550896 or gnl_DSMZ_unitig_0_quiver_consensus_1924343_1925011

2. D-glucose-6-phosphate aldose-ketose-isomerase, EC 5.3.1.9
   D-glucose-6-phosphate <=> D-fructose-6-phosphate  (cytosol)

3. D-Fructose 6-phosphate:D-glyceraldehyde-3-phosphate glycolaldehyde transferase, EC 2.2.1.1
   D-fructose-6-phosphate + Glyceraldehyde3-phosphate <=> D-Xylulose5-phosphate + D-Erythrose4-phosphate  (cytosol)
   Genes: gnl_DSMZ_unitig_0_quiver_consensus_1717538_1719547

4. D-Ribulose-5-phosphate 3-epimerase, EC 5.1.3.1
   D-Ribulose5-phosphate <=> D-Xylulose5-phosphate  (cytosol)
   Genes: gnl_DSMZ_unitig_0_quiver_consensus_1819309_1818737

5. Sedoheptulose-7-phosphate:D-glyceraldehyde-3-phosphate glycolaldehyde transferase, EC 2.2.1.1
   Glyceraldehyde3-phosphate + Sedoheptulose7-phosphate <=> ribose-5-phosphate + D-Xylulose5-phosphate  (cytosol)
   Genes: gnl_DSMZ_unitig_0_quiver_consensus_1717538_1719547

6. D-ribose-5-phosphate aldose-ketose-isomerase, EC 5.3.1.6
   ribose-5-phosphate <=> D-Ribulose5-phosphate  (cytosol)

7. D-ribose-5-phosphate aldose-ketose-isomerase, EC 5.3.1.6
   alpha-D-Ribose 5-phosphate <=> D-Ribulose5-phosphate  (cytosol)

8. sedoheptulose-7-phosphate:D-glyceraldehyde-3-phosphate glycolaldehydetransferase, EC 2.2.1.1
   ribose-5-phosphate + Aminofructose 6-phosphate <=> Sedoheptulose7-phosphate + Iminoerythrose 4-phosphate  (cytosol)
   Genes: gnl_DSMZ_unitig_0_quiver_consensus_1717538_1719547

9. sedoheptulose-7-phosphate:D-glyceraldehyde-3-phosphate glyceronetransferase, EC 2.2.1.2
   Glyceraldehyde3-phosphate + Sedoheptulose7-phosphate <=> D-fructose-6-phosphate + D-Erythrose4-phosphate  (cytosol)
   Genes: gnl_DSMZ_unitig_0_quiver_consensus_1719607_1720692

10. beta-D-Glucose 6-phosphate ketol-isomerase, EC 5.3.1.9
   beta-D-Glucose 6-phosphate <=> D-fructose-6-phosphate  (cytosol)

11. beta-D-Fructose 6-phosphate:D-glyceraldehyde-3-phosphate glycolaldehyde transferase, EC 2.2.1.1
   Glyceraldehyde3-phosphate + 6-O-phosphonato-beta-D-fructofuranose <=> D-Xylulose5-phosphate + D-Erythrose4-phosphate  (cytosol)
   Genes: gnl_DSMZ_unitig_0_quiver_consensus_1717538_1719547

12. D-xylulose-5-phosphate:thiamin diphosphate glycolaldehydetransferase, EC 2.2.1.1
   TPP + D-Xylulose5-phosphate <=> Glyceraldehyde3-phosphate + 2-(1,2-Dihydroxyethyl)-TPP  (cytosol)
   Genes: gnl_DSMZ_unitig_0_quiver_consensus_1717538_1719547

13. D-Glyceraldehyde-3-phosphate:NAD+ oxidoreductase(phosphorylating), EC 1.2.1.12
   Phosphate + NAD + Glyceraldehyde3-phosphate <=> H+ + NADH + 1,3-Bisphospho-D-glycerate  (cytosol)
   Genes: gnl_DSMZ_unitig_0_quiver_consensus_1729758_1728790 or gnl_DSMZ_unitig_0_quiver_consensus_3072905_3071508

14. ATP:3-phospho-D-glycerate 1-phosphotransferase, EC 2.7.2.3
   ATP + 3-Phosphoglycerate <=> ADP + 1,3-Bisphospho-D-glycerate  (cytosol)
   Genes: gnl_DSMZ_unitig_0_quiver_consensus_1728688_1727522

15. Sedoheptulose-7-phosphate:D-glyceraldehyde-3-phosphate glycolaldehyde transferase, EC 2.2.1.1
   Glyceraldehyde3-phosphate + Sedoheptulose7-phosphate <=> D-Xylulose5-phosphate + alpha-D-Ribose 5-phosphate  (cytosol)
   Genes: gnl_DSMZ_unitig_0_quiver_consensus_1717538_1719547

16. sedoheptulose-7-phosphate:D-glyceraldehyde-3-phosphate glycolaldehydetransferase, EC 2.2.1.1
   Aminofructose 6-phosphate + alpha-D-Ribose 5-phosphate <=> Sedoheptulose7-phosphate + Iminoerythrose 4-phosphate  (cytosol)
   Genes: gnl_DSMZ_unitig_0_quiver_consensus_1717538_1719547

17. D-Sedoheptulose-7-phosphate:thiamin diphosphate glycolaldehydetransferase, EC 2.2.1.1
   TPP + Sedoheptulose7-phosphate <=> ribose-5-phosphate + 2-(1,2-Dihydroxyethyl)-TPP  (cytosol)
   Genes: gnl_DSMZ_unitig_0_quiver_consensus_1717538_1719547

18. D-Sedoheptulose-7-phosphate:thiamin diphosphate glycolaldehydetransferase, EC 2.2.1.1
   TPP + Sedoheptulose7-phosphate <=> 2-(1,2-Dihydroxyethyl)-TPP + alpha-D-Ribose 5-phosphate  (cytosol)
   Genes: gnl_DSMZ_unitig_0_quiver_consensus_1717538_1719547

19. alpha-D-Glucose 6-phosphate ketol-isomerase, EC 5.3.1.9
   D-glucose-6-phosphate <=> beta-D-Glucose 6-phosphate  (cytosol)

20. 2-phospho-D-glycerate hydro-lyase (phosphoenolpyruvate-forming), EC 4.2.1.11
   2-Phospho-D-glycerate <=> H2O + Phosphoenolpyruvate  (cytosol)
   Genes: gnl_DSMZ_unitig_0_quiver_consensus_2580372_2579101

21. ATP:pyruvate 2-O-phosphotransferase, EC 2.7.1.40
   H+ + ADP + Phosphoenolpyruvate => Pyruvate + ATP  (cytosol)
   Genes: gnl_DSMZ_unitig_0_quiver_consensus_1800270_1798864

22. (S)-Lactate:NAD+ oxidoreductase, EC 1.1.1.27
   NAD + L-Lactate <=> H+ + Pyruvate + NADH  (cytosol)
   Genes: gnl_DSMZ_unitig_0_quiver_consensus_153586_152171 or gnl_DSMZ_unitig_0_quiver_consensus_154374_153655 or gnl_DSMZ_unitig_0_quiver_consensus_2364024_2362711 or gnl_DSMZ_unitig_0_quiver_consensus_2364905_2364186

23. GTP:pyruvate 2-O-phosphotransferase, EC 2.7.1.40
   H+ + Phosphoenolpyruvate + GDP => Pyruvate + GTP  (cytosol)
   Genes: gnl_DSMZ_unitig_0_quiver_consensus_1800270_1798864

24. CTP:pyruvate 2-O-phosphotransferase, EC 2.7.1.40
   H+ + Phosphoenolpyruvate + CDP => Pyruvate + CTP  (cytosol)
   Genes: gnl_DSMZ_unitig_0_quiver_consensus_1800270_1798864

25. UTP:pyruvate 2-O-phosphotransferase, EC 2.7.1.40
   H+ + UDP + Phosphoenolpyruvate => Pyruvate + UTP  (cytosol)
   Genes: gnl_DSMZ_unitig_0_quiver_consensus_1800270_1798864

26. ITP:pyruvate 2-O-phosphotransferase, EC 2.7.1.40
   H+ + Phosphoenolpyruvate + IDP => Pyruvate + ITP  (cytosol)
   Genes: gnl_DSMZ_unitig_0_quiver_consensus_1800270_1798864

27. dATP:pyruvate 2-O-phosphotransferase, EC 2.7.1.40
   H+ + Phosphoenolpyruvate + dADP => Pyruvate + dATP  (cytosol)
   Genes: gnl_DSMZ_unitig_0_quiver_consensus_1800270_1798864

28. dGTP:pyruvate 2-O-phosphotransferase, EC 2.7.1.40
   H+ + Phosphoenolpyruvate + dGDP => Pyruvate + dGTP  (cytosol)
   Genes: gnl_DSMZ_unitig_0_quiver_consensus_1800270_1798864

29. NTP:pyruvate O2-phosphotransferase, EC 2.7.1.40
   H+ + Phosphoenolpyruvate + NDP => Pyruvate + NTP  (cytosol)
   Genes: gnl_DSMZ_unitig_0_quiver_consensus_1800270_1798864

30. 2,3-bisphospho-D-glycerate 2-phosphohydrolase, EC 5.4.2.11, 3.1.3.13
   H2O + DPG => Phosphate + 2 H+ + 3-Phosphoglycerate  (cytosol)
   Genes: gnl_DSMZ_unitig_0_quiver_consensus_308473_309195

31. 2-Phospho-D-glycerate 2,3-phosphomutase, EC 5.4.2.11, 3.1.3.13
   2-Phospho-D-glycerate <=> 3-Phosphoglycerate  (cytosol)
   Genes: gnl_DSMZ_unitig_0_quiver_consensus_308473_309195

32. ATP:beta-D-glucose 6-phosphotransferase, EC 2.7.1.1, 2.7.1.2
   beta-D-Glucose + ATP => H+ + ADP + beta-D-Glucose 6-phosphate  (cytosol)
   Genes: gnl_DSMZ_unitig_0_quiver_consensus_1389024_1389956 or gnl_DSMZ_unitig_0_quiver_consensus_1389965_1390927 or gnl_DSMZ_unitig_0_quiver_consensus_1551657_1550896 or gnl_DSMZ_unitig_0_quiver_consensus_1924343_1925011

33. 3-Mercaptolactate:NAD+ oxidoreductase, EC 1.1.1.27
   NAD + 3-Mercaptolactate <=> H+ + NADH + Mercaptopyruvate  (cytosol)
   Genes: gnl_DSMZ_unitig_0_quiver_consensus_153586_152171 or gnl_DSMZ_unitig_0_quiver_consensus_154374_153655 or gnl_DSMZ_unitig_0_quiver_consensus_2364024_2362711 or gnl_DSMZ_unitig_0_quiver_consensus_2364905_2364186

34. 3-Phospho-D-erythronate hydro-lyase, EC 4.2.1.11
   3-Phospho-D-erythronate <=> H2O + Phosphoenol-4-deoxy-3-tetrulosonate  (cytosol)
   Genes: gnl_DSMZ_unitig_0_quiver_consensus_2580372_2579101

35. ATP:alpha-D-glucose 6-phosphotransferase, EC 2.7.1.1, 2.7.1.2
   ATP + ALPHA-D-GLUCOSE => H+ + ADP + 6-O-phosphonato-alpha-D-glucopyranose  (cytosol)
   Genes: gnl_DSMZ_unitig_0_quiver_consensus_1389024_1389956 or gnl_DSMZ_unitig_0_quiver_consensus_1389965_1390927 or gnl_DSMZ_unitig_0_quiver_consensus_1551657_1550896 or gnl_DSMZ_unitig_0_quiver_consensus_1924343_1925011

36. alpha-D-Glucose 6-phosphate ketol-isomerase, EC 5.3.1.9
   6-O-phosphonato-alpha-D-glucopyranose <=> 6-O-phosphonato-beta-D-fructofuranose  (cytosol)

37. Ribulose Phosphate 3 Epimerase, EC 5.1.3.1
   L-ribulose-5-phosphate <=> L-Xylulose 5-phosphate  (cytosol)
   Genes: gnl_DSMZ_unitig_0_quiver_consensus_1819309_1818737

Genes: gnl_DSMZ_unitig_0_quiver_consensus_1800270_1798864, gnl_DSMZ_unitig_0_quiver_consensus_1389024_1389956, gnl_DSMZ_unitig_0_quiver_consensus_1389965_1390927, gnl_DSMZ_unitig_0_quiver_consensus_1551657_1550896, gnl_DSMZ_unitig_0_quiver_consensus_1924343_1925011, gnl_DSMZ_unitig_0_quiver_consensus_2580372_2579101, gnl_DSMZ_unitig_0_quiver_consensus_153586_152171, gnl_DSMZ_unitig_0_quiver_consensus_154374_153655, gnl_DSMZ_unitig_0_quiver_consensus_2364024_2362711, gnl_DSMZ_unitig_0_quiver_consensus_2364905_2364186, gnl_DSMZ_unitig_0_quiver_consensus_1729758_1728790, gnl_DSMZ_unitig_0_quiver_consensus_3072905_3071508, gnl_DSMZ_unitig_0_quiver_consensus_1717538_1719547, gnl_DSMZ_unitig_0_quiver_consensus_1728688_1727522, gnl_DSMZ_unitig_0_quiver_consensus_308473_309195, gnl_DSMZ_unitig_0_quiver_consensus_1819309_1818737, gnl_DSMZ_unitig_0_quiver_consensus_1719607_1720692

Subsystem: BIFIDOSHUNT2